Pathway: Biosynthesis of amino acids - Klebsiella quasipneumoniae
KEGG pathway kqu01230
Organism: Klebsiella quasipneumoniae (Prokaryotes > Bacteria > Enterobacteria > Klebsiella)
Derived from the reference map by orthology, which does not show that the pathway is active here.
Class: Pathway map

This map presents a modular architecture of the biosynthesis pathways of twenty amino acids, which may be viewed as consisting of the core part and its extensions. The core part is the KEGG module for conversion of three-carbon compounds from glyceraldehyde-3P to pyruvate, together with the pathways around serine and glycine. This KEGG module is the most conserved one in the KEGG MODULE database and is found in almost all the completely sequenced genomes. The extensions are the pathways containing the reaction modules RM001, RM033, RM032, and RM002 for biosynthesis of branched-chain amino acids (left) and basic amino acids (bottom), and the pathways for biosynthesis of histidine and aromatic amino acids (top right). It is interesting to note that the so-called essential amino acids that cannot be synthesized in human and other organisms generally appear in these extensions. Furthermore, the bottom extension of basic amino acids appears to be most divergent containing multiple pathways for lysine biosynthesis and multiple gene sets for arginine biosynthesis.

Valine/isoleucine biosynthesis, pyruvate => valine / 2-oxobutanoate => isoleucine (module M00019, complete in this genome)
1. Pyruvate => (S)-2-Acetolactate. (S)-2-Acetolactate + CO2 <=> 2 Pyruvate (R00226, EC 2.2.1.6). Catalysed by acetolactate synthase I/II/III large subunit: AVR78_00675, AVR78_04270, AVR78_05185, AVR78_08625, AVR78_19410, AVR78_24580; acetolactate synthase I/III small subunit: AVR78_04265, AVR78_08630; acetolactate synthase II small subunit: AVR78_05190.
2. (S)-2-Acetolactate <=> 3-Hydroxy-3-methyl-2-oxobutanoic acid (R05071, EC 1.1.1.86). Catalysed by ketol-acid reductoisomerase: AVR78_05215.
3. 3-Hydroxy-3-methyl-2-oxobutanoic acid => (R)-2,3-Dihydroxy-3-methylbutanoate. (R)-2,3-Dihydroxy-3-methylbutanoate + NADP+ <=> 3-Hydroxy-3-methyl-2-oxobutanoic acid + NADPH + H+ (R04440, EC 1.1.1.86). Catalysed by ketol-acid reductoisomerase: AVR78_05215.
  Alternative to steps 2-3: (S)-2-Acetolactate => (R)-2,3-Dihydroxy-3-methylbutanoate. (R)-2,3-Dihydroxy-3-methylbutanoate + NADP+ <=> (S)-2-Acetolactate + NADPH + H+ (R04439, EC 1.1.1.86). Catalysed by ketol-acid reductoisomerase: AVR78_05215.
4. (R)-2,3-Dihydroxy-3-methylbutanoate => 3-Methyl-2-oxobutanoic acid. (R)-2,3-Dihydroxy-3-methylbutanoate <=> 3-Methyl-2-oxobutanoic acid + H2O (R04441, EC 4.2.1.9). Catalysed by dihydroxy-acid dehydratase: AVR78_05200.
5. 3-Methyl-2-oxobutanoic acid <=> L-Valine. L-Valine + 2-Oxoglutarate <=> 3-Methyl-2-oxobutanoic acid + L-Glutamate (R01214, EC 2.6.1.42). Catalysed by branched-chain amino acid aminotransferase: AVR78_05195.
6. New starting compound: 2-Oxobutanoate => (S)-2-Aceto-2-hydroxybutanoate. Pyruvate + 2-Oxobutanoate <=> (S)-2-Aceto-2-hydroxybutanoate + CO2 (R08648, EC 2.2.1.6). Catalysed by acetolactate synthase I/II/III large subunit: AVR78_00675, AVR78_04270, AVR78_05185, AVR78_08625, AVR78_19410, AVR78_24580; acetolactate synthase I/III small subunit: AVR78_04265, AVR78_08630; acetolactate synthase II small subunit: AVR78_05190.
7. (S)-2-Aceto-2-hydroxybutanoate <=> (R)-3-Hydroxy-3-methyl-2-oxopentanoate (R05069, EC 1.1.1.86). Catalysed by ketol-acid reductoisomerase: AVR78_05215.
8. (R)-3-Hydroxy-3-methyl-2-oxopentanoate => (R)-2,3-Dihydroxy-3-methylpentanoate. (R)-2,3-Dihydroxy-3-methylpentanoate + NADP+ <=> (R)-3-Hydroxy-3-methyl-2-oxopentanoate + NADPH + H+ (R05068, EC 1.1.1.86). Catalysed by ketol-acid reductoisomerase: AVR78_05215.
9. (R)-2,3-Dihydroxy-3-methylpentanoate => (S)-3-Methyl-2-oxopentanoic acid. (R)-2,3-Dihydroxy-3-methylpentanoate <=> (S)-3-Methyl-2-oxopentanoic acid + H2O (R05070, EC 4.2.1.9). Catalysed by dihydroxy-acid dehydratase: AVR78_05200.
10. (S)-3-Methyl-2-oxopentanoic acid <=> L-Isoleucine. L-Isoleucine + 2-Oxoglutarate <=> (S)-3-Methyl-2-oxopentanoic acid + L-Glutamate (R02199, EC 2.6.1.42). Catalysed by branched-chain amino acid aminotransferase: AVR78_05195.

Lysine biosynthesis, succinyl-DAP pathway, aspartate => lysine (module M00016, complete in this genome)
1. L-Aspartate => 4-Phospho-L-aspartate. ATP + L-Aspartate <=> ADP + 4-Phospho-L-aspartate (R00480, EC 2.7.2.4). Catalysed by aspartate kinase: AVR78_05925; bifunctional aspartokinase / homoserine dehydrogenase 1: AVR78_08210; bifunctional aspartokinase / homoserine dehydrogenase 2: AVR78_05030.
2. 4-Phospho-L-aspartate => L-Aspartate 4-semialdehyde. L-Aspartate 4-semialdehyde + Orthophosphate + NADP+ <=> 4-Phospho-L-aspartate + NADPH + H+ (R02291, EC 1.2.1.11). Catalysed by aspartate-semialdehyde dehydrogenase: AVR78_02840, AVR78_17810.
3. L-Aspartate 4-semialdehyde => (2S,4S)-4-Hydroxy-2,3,4,5-tetrahydrodipicolinate. L-Aspartate 4-semialdehyde + Pyruvate <=> (2S,4S)-4-Hydroxy-2,3,4,5-tetrahydrodipicolinate + H2O (R10147, EC 4.3.3.7). Catalysed by 4-hydroxy-tetrahydrodipicolinate synthase: AVR78_21165, AVR78_23650.
4. (2S,4S)-4-Hydroxy-2,3,4,5-tetrahydrodipicolinate => 2,3,4,5-Tetrahydrodipicolinate. 2,3,4,5-Tetrahydrodipicolinate + NAD+ + H2O <=> (2S,4S)-4-Hydroxy-2,3,4,5-tetrahydrodipicolinate + NADH + H+ (R04198, EC 1.17.1.8). Catalysed by 4-hydroxy-tetrahydrodipicolinate reductase: AVR78_08390. Alternatively: 2,3,4,5-Tetrahydrodipicolinate + NADP+ + H2O <=> (2S,4S)-4-Hydroxy-2,3,4,5-tetrahydrodipicolinate + NADPH + H+ (R04199, EC 1.17.1.8). Catalysed by 4-hydroxy-tetrahydrodipicolinate reductase: AVR78_08390.
5. 2,3,4,5-Tetrahydrodipicolinate => N-Succinyl-2-L-amino-6-oxoheptanedioate. Succinyl-CoA + 2,3,4,5-Tetrahydrodipicolinate + H2O <=> CoA + N-Succinyl-2-L-amino-6-oxoheptanedioate (R04365, EC 2.3.1.117). Catalysed by 2,3,4,5-tetrahydropyridine-2,6-dicarboxylate N-succinyltransferase: AVR78_09145.
6. N-Succinyl-2-L-amino-6-oxoheptanedioate => N-Succinyl-LL-2,6-diaminoheptanedioate. N-Succinyl-LL-2,6-diaminoheptanedioate + 2-Oxoglutarate <=> N-Succinyl-2-L-amino-6-oxoheptanedioate + L-Glutamate (R04475, EC 2.6.1.17). Catalysed by acetylornithine/N-succinyldiaminopimelate aminotransferase: AVR78_02570.
7. N-Succinyl-LL-2,6-diaminoheptanedioate => LL-2,6-Diaminoheptanedioate. N-Succinyl-LL-2,6-diaminoheptanedioate + H2O <=> Succinate + LL-2,6-Diaminoheptanedioate (R02734, EC 3.5.1.18). Catalysed by succinyl-diaminopimelate desuccinylase: AVR78_23615.
8. LL-2,6-Diaminoheptanedioate <=> meso-2,6-Diaminoheptanedioate (R02735, EC 5.1.1.7). Catalysed by diaminopimelate epimerase: AVR78_05390, AVR78_18565.
9. meso-2,6-Diaminoheptanedioate => L-Lysine. meso-2,6-Diaminoheptanedioate <=> L-Lysine + CO2 (R00451, EC 4.1.1.20). Catalysed by diaminopimelate decarboxylase: AVR78_00085.

Methionine biosynthesis, aspartate => homoserine => methionine (module M00017, complete in this genome)
1. L-Aspartate => 4-Phospho-L-aspartate. Reaction R00480 (AVR78_05925, AVR78_08210, AVR78_05030), as in step 1 of module M00016.
2. 4-Phospho-L-aspartate => L-Aspartate 4-semialdehyde. Reaction R02291 (AVR78_02840, AVR78_17810), as in step 2 of module M00016.
3. L-Aspartate 4-semialdehyde => L-Homoserine. L-Homoserine + NAD+ <=> L-Aspartate 4-semialdehyde + NADH + H+ (R01773, EC 1.1.1.3). Catalysed by bifunctional aspartokinase / homoserine dehydrogenase 1: AVR78_08210; bifunctional aspartokinase / homoserine dehydrogenase 2: AVR78_05030. Alternatively: L-Homoserine + NADP+ <=> L-Aspartate 4-semialdehyde + NADPH + H+ (R01775, EC 1.1.1.3). Catalysed by bifunctional aspartokinase / homoserine dehydrogenase 1: AVR78_08210; bifunctional aspartokinase / homoserine dehydrogenase 2: AVR78_05030.
4. L-Homoserine => O-Succinyl-L-homoserine. Succinyl-CoA + L-Homoserine <=> CoA + O-Succinyl-L-homoserine (R01777, EC 2.3.1.46). Catalysed by homoserine O-succinyltransferase/O-acetyltransferase: AVR78_05840.
5. O-Succinyl-L-homoserine => L-Cystathionine. O-Succinyl-L-homoserine + L-Cysteine <=> L-Cystathionine + Succinate (R03260, EC 2.5.1.48). Catalysed by cystathionine gamma-synthase: AVR78_05025.
6. From the product of step 3: L-Homoserine => O-Phospho-L-homoserine. ATP + L-Homoserine <=> ADP + O-Phospho-L-homoserine (R01771, EC 2.7.1.39). Catalysed by homoserine kinase: AVR78_08215.
7. O-Phospho-L-homoserine => L-Cystathionine. Reaction R13363. No gene is listed for this step.
8. L-Cystathionine => L-Homocysteine. L-Cystathionine + H2O <=> L-Homocysteine + Ammonia + Pyruvate (R01286, EC 4.4.1.13). Catalysed by cysteine-S-conjugate beta-lyase: AVR78_00995; cysteine-S-conjugate beta-lyase: AVR78_16650.
9. L-Homocysteine => L-Methionine. 5-Methyltetrahydrofolate + L-Homocysteine <=> Tetrahydrofolate + L-Methionine (R00946, EC 2.1.1.13). Catalysed by 5-methyltetrahydrofolate--homocysteine methyltransferase: AVR78_05865. Alternatively: 5-Methyltetrahydropteroyltri-L-glutamate + L-Homocysteine <=> Tetrahydropteroyltri-L-glutamate + L-Methionine (R04405, EC 2.1.1.14). Catalysed by 5-methyltetrahydropteroyltriglutamate--homocysteine methyltransferase: AVR78_05480, AVR78_19860.

Histidine biosynthesis, PRPP => histidine (module M00026, complete in this genome)
1. 5-Phospho-alpha-D-ribose 1-diphosphate => 1-(5-Phospho-D-ribosyl)-ATP. 1-(5-Phospho-D-ribosyl)-ATP + Diphosphate <=> ATP + 5-Phospho-alpha-D-ribose 1-diphosphate (R01071, EC 2.4.2.17). Catalysed by ATP phosphoribosyltransferase: AVR78_21620.
2. 1-(5-Phospho-D-ribosyl)-ATP => Phosphoribosyl-AMP. 1-(5-Phospho-D-ribosyl)-ATP + H2O <=> Phosphoribosyl-AMP + Diphosphate (R04035, EC 3.6.1.31). Catalysed by phosphoribosyl-AMP cyclohydrolase / phosphoribosyl-ATP pyrophosphohydrolase: AVR78_21655.
3. Phosphoribosyl-AMP => 5-(5-Phospho-D-ribosylaminoformimino)-1-(5-phosphoribosyl)-imidazole-4-carboxamide. Phosphoribosyl-AMP + H2O <=> 5-(5-Phospho-D-ribosylaminoformimino)-1-(5-phosphoribosyl)-imidazole-4-carboxamide (R04037, EC 3.5.4.19). Catalysed by phosphoribosyl-AMP cyclohydrolase / phosphoribosyl-ATP pyrophosphohydrolase: AVR78_21655.
4. 5-(5-Phospho-D-ribosylaminoformimino)-1-(5-phosphoribosyl)-imidazole-4-carboxamide <=> N-(5'-Phospho-D-1'-ribulosylformimino)-5-amino-1-(5''-phospho-D-ribosyl)-4-imidazolecarboxamide (R04640, EC 5.3.1.16). Catalysed by phosphoribosylformimino-5-aminoimidazole carboxamide ribotide isomerase: AVR78_21645.
5. N-(5'-Phospho-D-1'-ribulosylformimino)-5-amino-1-(5''-phospho-D-ribosyl)-4-imidazolecarboxamide => D-erythro-1-(Imidazol-4-yl)glycerol 3-phosphate. N-(5'-Phospho-D-1'-ribulosylformimino)-5-amino-1-(5''-phospho-D-ribosyl)-4-imidazolecarboxamide + L-Glutamine <=> D-erythro-1-(Imidazol-4-yl)glycerol 3-phosphate + 1-(5'-Phosphoribosyl)-5-amino-4-imidazolecarboxamide + L-Glutamate (R04558, EC 4.3.2.10). Catalysed by imidazole glycerol-phosphate synthase subunit HisF: AVR78_21650; imidazole glycerol-phosphate synthase subunit HisH: AVR78_21640.
6. D-erythro-1-(Imidazol-4-yl)glycerol 3-phosphate => 3-(Imidazol-4-yl)-2-oxopropyl phosphate. D-erythro-1-(Imidazol-4-yl)glycerol 3-phosphate <=> 3-(Imidazol-4-yl)-2-oxopropyl phosphate + H2O (R03457, EC 4.2.1.19). Catalysed by imidazoleglycerol-phosphate dehydratase / histidinol-phosphatase: AVR78_21635.
7. 3-(Imidazol-4-yl)-2-oxopropyl phosphate => L-Histidinol phosphate. L-Histidinol phosphate + 2-Oxoglutarate <=> 3-(Imidazol-4-yl)-2-oxopropyl phosphate + L-Glutamate (R03243, EC 2.6.1.9). Catalysed by histidinol-phosphate aminotransferase: AVR78_21630.
8. L-Histidinol phosphate => L-Histidinol. L-Histidinol phosphate + H2O <=> L-Histidinol + Orthophosphate (R03013, EC 3.1.3.15). Catalysed by imidazoleglycerol-phosphate dehydratase / histidinol-phosphatase: AVR78_21635.
9. L-Histidinol => L-Histidinal. L-Histidinol + NAD+ <=> L-Histidinal + NADH + H+ (R03012, EC 1.1.1.23). Catalysed by histidinol dehydrogenase: AVR78_21625.
10. L-Histidinal => L-Histidine. L-Histidinal + H2O + NAD+ <=> L-Histidine + NADH + H+ (R01163, EC 1.1.1.23). Catalysed by histidinol dehydrogenase: AVR78_21625.

Shikimate pathway, phosphoenolpyruvate + erythrose-4P => chorismate (module M00022, complete in this genome)
1. Phosphoenolpyruvate + D-Erythrose 4-phosphate => 2-Dehydro-3-deoxy-D-arabino-heptonate 7-phosphate. Phosphoenolpyruvate + D-Erythrose 4-phosphate + H2O <=> 2-Dehydro-3-deoxy-D-arabino-heptonate 7-phosphate + Orthophosphate (R01826, EC 2.5.1.54). Catalysed by 3-deoxy-7-phosphoheptulonate synthase: AVR78_12515, AVR78_19915, AVR78_24195.
2. 2-Dehydro-3-deoxy-D-arabino-heptonate 7-phosphate => 3-Dehydroquinate. 2-Dehydro-3-deoxy-D-arabino-heptonate 7-phosphate <=> 3-Dehydroquinate + Orthophosphate (R03083, EC 4.2.3.4). Catalysed by 3-dehydroquinate synthase: AVR78_02645.
3. 3-Dehydroquinate => 3-Dehydroshikimate. 3-Dehydroquinate <=> 3-Dehydroshikimate + H2O (R03084, EC 4.2.1.10). Catalysed by 3-dehydroquinate dehydratase I: AVR78_08575; 3-dehydroquinate dehydratase II: AVR78_02155.
4. 3-Dehydroshikimate => Shikimate. Shikimate + NADP+ <=> 3-Dehydroshikimate + NADPH + H+ (R02413, EC 1.1.1.25). Catalysed by shikimate dehydrogenase: AVR78_02250.
5. Shikimate => Shikimate 3-phosphate. ATP + Shikimate <=> ADP + Shikimate 3-phosphate (R02412, EC 2.7.1.71). Catalysed by shikimate kinase: AVR78_02650, AVR78_10020.
6. Shikimate 3-phosphate => 5-O-(1-Carboxyvinyl)-3-phosphoshikimate. Phosphoenolpyruvate + Shikimate 3-phosphate <=> Orthophosphate + 5-O-(1-Carboxyvinyl)-3-phosphoshikimate (R03460, EC 2.5.1.19). Catalysed by 3-phosphoshikimate 1-carboxyvinyltransferase: AVR78_13505, AVR78_24570.
7. 5-O-(1-Carboxyvinyl)-3-phosphoshikimate => Chorismate. 5-O-(1-Carboxyvinyl)-3-phosphoshikimate <=> Chorismate + Orthophosphate (R01714, EC 4.2.3.5). Catalysed by chorismate synthase: AVR78_22900.

Tryptophan biosynthesis, chorismate => tryptophan (module M00023, complete in this genome)
1. Chorismate => Anthranilate. Chorismate + Ammonia <=> Anthranilate + Pyruvate + H2O (R00985, EC 4.1.3.27). Catalysed by anthranilate synthase component I: AVR78_15700; anthranilate synthase/phosphoribosyltransferase: AVR78_15695. Alternatively: Chorismate + L-Glutamine <=> Anthranilate + Pyruvate + L-Glutamate (R00986, EC 4.1.3.27). Catalysed by anthranilate synthase component I: AVR78_15700; anthranilate synthase/phosphoribosyltransferase: AVR78_15695.
2. Anthranilate => N-(5-Phospho-D-ribosyl)anthranilate. N-(5-Phospho-D-ribosyl)anthranilate + Diphosphate <=> Anthranilate + 5-Phospho-alpha-D-ribose 1-diphosphate (R01073, EC 2.4.2.18). Catalysed by anthranilate synthase/phosphoribosyltransferase: AVR78_15695.
3. N-(5-Phospho-D-ribosyl)anthranilate <=> 1-(2-Carboxyphenylamino)-1-deoxy-D-ribulose 5-phosphate (R03509, EC 5.3.1.24). Catalysed by indole-3-glycerol phosphate synthase / phosphoribosylanthranilate isomerase: AVR78_15690.
4. 1-(2-Carboxyphenylamino)-1-deoxy-D-ribulose 5-phosphate => Indoleglycerol phosphate. 1-(2-Carboxyphenylamino)-1-deoxy-D-ribulose 5-phosphate <=> Indoleglycerol phosphate + CO2 + H2O (R03508, EC 4.1.1.48). Catalysed by indole-3-glycerol phosphate synthase / phosphoribosylanthranilate isomerase: AVR78_15690.
5. Indoleglycerol phosphate => L-Tryptophan. L-Serine + Indoleglycerol phosphate <=> L-Tryptophan + D-Glyceraldehyde 3-phosphate + H2O (R02722, EC 4.2.1.20). Catalysed by tryptophan synthase alpha chain: AVR78_15680; tryptophan synthase beta chain: AVR78_15685.

Glycolysis, core module involving three-carbon compounds (module M00002, complete in this genome)
1. Glycerone phosphate <=> D-Glyceraldehyde 3-phosphate. D-Glyceraldehyde 3-phosphate <=> Glycerone phosphate (R01015, EC 5.3.1.1). Catalysed by triosephosphate isomerase (TIM): AVR78_03905.
2. D-Glyceraldehyde 3-phosphate <=> 3-Phospho-D-glyceroyl phosphate. D-Glyceraldehyde 3-phosphate + Orthophosphate + NAD+ <=> 3-Phospho-D-glyceroyl phosphate + NADH + H+ (R01061, EC 1.2.1.12). Catalysed by glyceraldehyde 3-phosphate dehydrogenase (phosphorylating): AVR78_15365, AVR78_16605.
3. 3-Phospho-D-glyceroyl phosphate <=> 3-Phospho-D-glycerate. ATP + 3-Phospho-D-glycerate <=> ADP + 3-Phospho-D-glyceroyl phosphate (R01512, EC 2.7.2.3). Catalysed by phosphoglycerate kinase: AVR78_00645.
4. 3-Phospho-D-glycerate <=> 2-Phospho-D-glycerate. 2-Phospho-D-glycerate <=> 3-Phospho-D-glycerate (R01518, EC 5.4.2.11, 5.4.2.12). Catalysed by 2,3-bisphosphoglycerate-dependent phosphoglycerate mutase: gpmA (AVR78_12520); 2,3-bisphosphoglycerate-independent phosphoglycerate mutase: AVR78_03695; 2,3-bisphosphoglycerate-dependent phosphoglycerate mutase: AVR78_08165.
5. 2-Phospho-D-glycerate <=> Phosphoenolpyruvate. 2-Phospho-D-glycerate <=> Phosphoenolpyruvate + H2O (R00658, EC 4.2.1.11). Catalysed by enolase 1/2/3: AVR78_25415.
6. Phosphoenolpyruvate => Pyruvate. ATP + Pyruvate <=> ADP + Phosphoenolpyruvate (R00200, EC 2.7.1.40). Catalysed by pyruvate kinase: AVR78_19755, AVR78_20950.

Ornithine biosynthesis, glutamate => ornithine (module M00028, complete in this genome)
1. L-Glutamate => N-Acetyl-L-glutamate. Acetyl-CoA + L-Glutamate <=> CoA + N-Acetyl-L-glutamate (R00259, EC 2.3.1.1). Catalysed by amino-acid N-acetyltransferase: AVR78_25880.
2. N-Acetyl-L-glutamate => N-Acetyl-L-glutamate 5-phosphate. ATP + N-Acetyl-L-glutamate <=> ADP + N-Acetyl-L-glutamate 5-phosphate (R02649, EC 2.7.2.8). Catalysed by acetylglutamate kinase: AVR78_05085.
3. N-Acetyl-L-glutamate 5-phosphate => N-Acetyl-L-glutamate 5-semialdehyde. N-Acetyl-L-glutamate 5-semialdehyde + Orthophosphate + NADP+ <=> N-Acetyl-L-glutamate 5-phosphate + NADPH + H+ (R03443, EC 1.2.1.38). Catalysed by N-acetyl-gamma-glutamyl-phosphate reductase: AVR78_05080.
4. N-Acetyl-L-glutamate 5-semialdehyde => N-Acetylornithine. N-Acetylornithine + 2-Oxoglutarate <=> N-Acetyl-L-glutamate 5-semialdehyde + L-Glutamate (R02283, EC 2.6.1.11). Catalysed by acetylornithine/N-succinyldiaminopimelate aminotransferase: AVR78_02570.
5. N-Acetylornithine => L-Ornithine. N-Acetylornithine + H2O <=> Acetate + L-Ornithine (R00669, EC 3.5.1.16). Catalysed by acetylornithine deacetylase: AVR78_05075, AVR78_16360.

Pentose phosphate pathway, non-oxidative phase, fructose-6P => ribose-5P (module M00007, complete in this genome)
1. D-Fructose 6-phosphate + D-Glyceraldehyde 3-phosphate <=> D-Erythrose 4-phosphate + D-Xylulose 5-phosphate (R01067, EC 2.2.1.1). Catalysed by transketolase: AVR78_00655, AVR78_11630, AVR78_11635, AVR78_12855, AVR78_12860, AVR78_14695, AVR78_23585.
2. D-Erythrose 4-phosphate + D-Fructose 6-phosphate <=> Sedoheptulose 7-phosphate + D-Glyceraldehyde 3-phosphate. Sedoheptulose 7-phosphate + D-Glyceraldehyde 3-phosphate <=> D-Erythrose 4-phosphate + D-Fructose 6-phosphate (R08575, EC 2.2.1.2). Catalysed by transaldolase: AVR78_08235, AVR78_14690, AVR78_23580.
3. Sedoheptulose 7-phosphate + D-Glyceraldehyde 3-phosphate <=> D-Ribose 5-phosphate + D-Xylulose 5-phosphate (R01641, EC 2.2.1.1). Catalysed by transketolase: AVR78_00655, AVR78_11630, AVR78_11635, AVR78_12855, AVR78_12860, AVR78_14695, AVR78_23585.
4. D-Xylulose 5-phosphate <=> D-Ribulose 5-phosphate. D-Ribulose 5-phosphate <=> D-Xylulose 5-phosphate (R01529, EC 5.1.3.1). Catalysed by ribulose-phosphate 3-epimerase: AVR78_02630.
5. D-Ribulose 5-phosphate <=> D-Ribose 5-phosphate. D-Ribose 5-phosphate <=> D-Ribulose 5-phosphate (R01056, EC 5.3.1.6). Catalysed by ribose 5-phosphate isomerase A: AVR78_00610; ribose 5-phosphate isomerase B: AVR78_14685.

Serine biosynthesis, glycerate-3P => serine (module M00020, complete in this genome)
1. 3-Phospho-D-glycerate <=> 3-Phosphonooxypyruvate. 3-Phospho-D-glycerate + NAD+ <=> 3-Phosphonooxypyruvate + NADH + H+ (R01513, EC 1.1.1.95). Catalysed by D-3-phosphoglycerate dehydrogenase / 2-oxoglutarate reductase: AVR78_00600, AVR78_03140, AVR78_09635, AVR78_11850, AVR78_25025.
2. 3-Phosphonooxypyruvate <=> O-Phospho-L-serine. O-Phospho-L-serine + 2-Oxoglutarate <=> 3-Phosphonooxypyruvate + L-Glutamate (R04173, EC 2.6.1.52). Catalysed by phosphoserine aminotransferase: AVR78_13500.
3. O-Phospho-L-serine => L-Serine. O-Phospho-L-serine + H2O <=> L-Serine + Orthophosphate (R00582, EC 3.1.3.3). Catalysed by phosphoserine phosphatase: AVR78_08130.

Phenylalanine biosynthesis, chorismate => phenylpyruvate => phenylalanine (module M00024, complete in this genome)
1. Chorismate <=> Prephenate (R01715, EC 5.4.99.5). Catalysed by chorismate mutase / prephenate dehydratase: AVR78_24180; chorismate mutase / prephenate dehydrogenase: tyrA (AVR78_24190).
2. Prephenate => Phenylpyruvate. Prephenate <=> Phenylpyruvate + H2O + CO2 (R01373, EC 4.2.1.51, 4.2.1.91). Catalysed by cyclohexadienyl dehydratase: AVR78_24680; chorismate mutase / prephenate dehydratase: AVR78_24180.
3. Phenylpyruvate => L-Phenylalanine. L-Phenylalanine + 2-Oxoglutarate <=> Phenylpyruvate + L-Glutamate (R00694, EC 2.6.1.1, 2.6.1.57, 2.6.1.9). Catalysed by aspartate aminotransferase: AVR78_13600; histidinol-phosphate aminotransferase: AVR78_21630; aromatic-amino-acid transaminase: AVR78_06080, AVR78_16180.

Tyrosine biosynthesis, chorismate => HPP => tyrosine (module M00025, complete in this genome)
1. Chorismate => Prephenate. Reaction R01715 (AVR78_24180, tyrA), as in step 1 of module M00024.
2. Prephenate => 3-(4-Hydroxyphenyl)pyruvate. Prephenate + NAD+ <=> 3-(4-Hydroxyphenyl)pyruvate + CO2 + NADH + H+ (R01728, EC 1.3.1.12). Catalysed by chorismate mutase / prephenate dehydrogenase: tyrA.
3. 3-(4-Hydroxyphenyl)pyruvate => L-Tyrosine. L-Tyrosine + 2-Oxoglutarate <=> 3-(4-Hydroxyphenyl)pyruvate + L-Glutamate (R00734, EC 2.6.1.1, 2.6.1.57, 2.6.1.9). Catalysed by aspartate aminotransferase: AVR78_13600; histidinol-phosphate aminotransferase: AVR78_21630; aromatic-amino-acid transaminase: AVR78_06080, AVR78_16180.

Citrate cycle, first carbon oxidation, oxaloacetate => 2-oxoglutarate (module M00010, complete in this genome)
1. Oxaloacetate + Acetyl-CoA => Citrate. Citrate + CoA <=> Acetyl-CoA + H2O + Oxaloacetate (R00351, EC 2.3.3.1). Catalysed by citrate synthase: AVR78_10975, AVR78_12340.
2. Citrate => Isocitrate. Citrate <=> cis-Aconitate + H2O (R01325, EC 4.2.1.3). Catalysed by aconitate hydratase: AVR78_15780; aconitate hydratase 2 / 2-methylisocitrate dehydratase: AVR78_08850. Then: Isocitrate <=> cis-Aconitate + H2O (R01900, EC 4.2.1.3). Catalysed by aconitate hydratase: AVR78_15780; aconitate hydratase 2 / 2-methylisocitrate dehydratase: AVR78_08850. Alternatively: Citrate <=> Isocitrate (R01324, EC 4.2.1.3). Catalysed by aconitate hydratase: AVR78_15780; aconitate hydratase 2 / 2-methylisocitrate dehydratase: AVR78_08850.
3. Isocitrate => 2-Oxoglutarate. Isocitrate + NADP+ <=> Oxalosuccinate + NADPH + H+ (R01899, EC 1.1.1.42). Catalysed by isocitrate dehydrogenase: AVR78_14785. Then: Oxalosuccinate <=> 2-Oxoglutarate + CO2 (R00268, EC 1.1.1.42). Catalysed by isocitrate dehydrogenase: AVR78_14785. Alternatively: Isocitrate + NADP+ <=> 2-Oxoglutarate + CO2 + NADPH + H+ (R00267, EC 1.1.1.42). Catalysed by isocitrate dehydrogenase: AVR78_14785.

Proline biosynthesis, glutamate => proline (module M00015, complete in this genome)
1. L-Glutamate => L-Glutamyl 5-phosphate. ATP + L-Glutamate <=> ADP + L-Glutamyl 5-phosphate (R00239, EC 2.7.2.11). Catalysed by glutamate 5-kinase: AVR78_09750.
2. L-Glutamyl 5-phosphate => L-Glutamate 5-semialdehyde. L-Glutamate 5-semialdehyde + Orthophosphate + NADP+ <=> L-Glutamyl 5-phosphate + NADPH + H+ (R03313, EC 1.2.1.41). Catalysed by glutamate-5-semialdehyde dehydrogenase: AVR78_09745.
3. L-Glutamate 5-semialdehyde => (S)-1-Pyrroline-5-carboxylate. L-Glutamate 5-semialdehyde <=> (S)-1-Pyrroline-5-carboxylate + H2O (R03314). Non-enzymatic.
4. (S)-1-Pyrroline-5-carboxylate => L-Proline. L-Proline + NADP+ <=> (S)-1-Pyrroline-5-carboxylate + NADPH + H+ (R01251, EC 1.5.1.2). Catalysed by pyrroline-5-carboxylate reductase: AVR78_10005.

Arginine biosynthesis, ornithine => arginine (module M00844, complete in this genome)
1. Carbamoyl phosphate + L-Ornithine => L-Citrulline. Carbamoyl phosphate + L-Ornithine <=> Orthophosphate + L-Citrulline (R01398, EC 2.1.3.3). Catalysed by ornithine carbamoyltransferase: AVR78_07190.
2. L-Citrulline + L-Aspartate => N-(L-Arginino)succinate. ATP + L-Citrulline + L-Aspartate <=> AMP + Diphosphate + N-(L-Arginino)succinate (R01954, EC 6.3.4.5). Catalysed by argininosuccinate synthase: AVR78_01755.
3. N-(L-Arginino)succinate => L-Arginine + Fumarate. N-(L-Arginino)succinate <=> Fumarate + L-Arginine (R01086, EC 4.3.2.1). Catalysed by argininosuccinate lyase: AVR78_05090.

Cysteine biosynthesis, serine => cysteine (module M00021, complete in this genome)
1. L-Serine => O-Acetyl-L-serine. L-Serine + Acetyl-CoA <=> O-Acetyl-L-serine + CoA (R00586, EC 2.3.1.30). Catalysed by serine O-acetyltransferase: AVR78_03670.
2. O-Acetyl-L-serine + Hydrogen sulfide => L-Cysteine. O-Acetyl-L-serine + Hydrogen sulfide <=> L-Cysteine + Acetate (R00897, EC 2.5.1.47). Catalysed by cysteine synthase: AVR78_10415, AVR78_23380.

Cysteine biosynthesis, homocysteine + serine => cysteine (module M00338, complete in this genome)
1. L-Serine + L-Homocysteine => L-Cystathionine. L-Serine + L-Homocysteine <=> L-Cystathionine + H2O (R01290, EC 4.2.1.22). Catalysed by cystathionine beta-synthase: AVR78_00910.
2. L-Cystathionine => L-Cysteine. L-Cystathionine + H2O <=> L-Cysteine + Ammonia + 2-Oxobutanoate (R01001, EC 4.4.1.1). Catalysed by cystathionine gamma-lyase: AVR78_00915.

Cysteine biosynthesis, methionine => cysteine (module M00609, partly present)
1. L-Methionine => S-Adenosyl-L-methionine. Orthophosphate + Diphosphate + S-Adenosyl-L-methionine <=> ATP + L-Methionine + H2O (R00177, EC 2.5.1.6). Catalysed by S-adenosylmethionine synthetase: AVR78_00765.
2. S-Adenosyl-L-methionine => S-Adenosyl-L-homocysteine. Reaction R10404. No gene is listed for this step.
3. S-Adenosyl-L-homocysteine => S-Ribosyl-L-homocysteine. S-Adenosyl-L-homocysteine + H2O <=> S-Ribosyl-L-homocysteine + Adenine (R00194, EC 3.2.2.9). Catalysed by adenosylhomocysteine nucleosidase: AVR78_09120.
4. S-Ribosyl-L-homocysteine => L-Homocysteine. S-Ribosyl-L-homocysteine <=> (S)-4,5-Dihydroxypentane-2,3-dione + L-Homocysteine (R01291, EC 4.4.1.21). Catalysed by S-ribosylhomocysteine lyase: AVR78_24875.
5. L-Homocysteine => L-Cystathionine. Reaction R10305. No gene is listed for this step.
6. L-Cystathionine => L-Cysteine. Reaction R01001 (AVR78_00915), as in step 2 of module M00338.

Isoleucine biosynthesis, pyruvate => 2-oxobutanoate (module M00535, partly present)
1. Pyruvate => (R)-2-Methylmalate. Reaction R07399. No gene is listed for this step.
2. (R)-2-Methylmalate => 2-Methylmaleate. (R)-2-Methylmalate <=> 2-Methylmaleate + H2O (R03896, EC 4.2.1.35). Catalysed by 3-isopropylmalate/(R)-2-methylmalate dehydratase large subunit: AVR78_08600; 3-isopropylmalate/(R)-2-methylmalate dehydratase small subunit: AVR78_08595.
3. 2-Methylmaleate => D-erythro-3-Methylmalate. 2-Methylmaleate + H2O <=> D-erythro-3-Methylmalate (R03898, EC 4.2.1.35). Catalysed by 3-isopropylmalate/(R)-2-methylmalate dehydratase large subunit: AVR78_08600; 3-isopropylmalate/(R)-2-methylmalate dehydratase small subunit: AVR78_08595.
4. D-erythro-3-Methylmalate => 2-Oxobutanoate. 2-Oxobutanoate + CO2 + NADH + H+ <=> D-erythro-3-Methylmalate + NAD+ (R00994, EC 1.1.1.85). Catalysed by 3-isopropylmalate dehydrogenase: AVR78_08605.

Formaldehyde assimilation, ribulose monophosphate pathway (module M00345, partly present)
1. D-Ribulose 5-phosphate + Formaldehyde <=> D-arabino-Hex-3-ulose 6-phosphate. Reaction R05338. No gene is listed for this step.
2. D-arabino-Hex-3-ulose 6-phosphate <=> D-Fructose 6-phosphate. Reaction R05339. No gene is listed for this step.
3. D-Fructose 6-phosphate <=> D-Fructose 1,6-bisphosphate. ATP + D-Fructose 6-phosphate <=> ADP + D-Fructose 1,6-bisphosphate (R00756, EC 2.7.1.11). Catalysed by 6-phosphofructokinase 1: AVR78_04810, AVR78_04970; 6-phosphofructokinase 2: AVR78_20020.
4. D-Fructose 1,6-bisphosphate <=> D-Glyceraldehyde 3-phosphate. D-Fructose 1,6-bisphosphate <=> Glycerone phosphate + D-Glyceraldehyde 3-phosphate (R01068, EC 4.1.2.13). Catalysed by fructose-bisphosphate aldolase, class II: AVR78_00640, AVR78_04825, AVR78_10105; fructose-bisphosphate aldolase, class I: AVR78_21980.

Further reactions
  N-Acetyl-L-citrulline => L-Citrulline. N-Acetyl-L-citrulline + H2O <=> Acetate + L-Citrulline (R09107, EC 3.5.1.16). Catalysed by acetylornithine deacetylase: AVR78_05075, AVR78_16360.
  L-Threonine => 2-Oxobutanoate. L-Threonine <=> 2-Oxobutanoate + Ammonia (R00996, EC 4.3.1.19). Catalysed by threonine dehydratase: AVR78_05205, AVR78_20475.
  O-Phospho-L-homoserine => L-Threonine. O-Phospho-L-homoserine + H2O <=> L-Threonine + Orthophosphate (R01466, EC 4.2.3.1). Catalysed by threonine synthase: AVR78_08220.
  Prephenate => L-Arogenate. Oxaloacetate + L-Arogenate <=> L-Aspartate + Prephenate (R01731, EC 2.6.1.57). Catalysed by aromatic-amino-acid transaminase: AVR78_06080, AVR78_16180.
  L-Arogenate => L-Phenylalanine. L-Arogenate <=> L-Phenylalanine + H2O + CO2 (R00691, EC 4.2.1.51, 4.2.1.91). Catalysed by cyclohexadienyl dehydratase: AVR78_24680; chorismate mutase / prephenate dehydratase: AVR78_24180.
  D-Ribose 5-phosphate => 5-Phospho-alpha-D-ribose 1-diphosphate. ATP + D-Ribose 5-phosphate <=> AMP + 5-Phospho-alpha-D-ribose 1-diphosphate (R01049, EC 2.7.6.1). Catalysed by ribose-phosphate pyrophosphokinase: AVR78_20330.
  L-Aspartate 4-semialdehyde => L-2,4-Diaminobutanoate. L-Glutamate + L-Aspartate 4-semialdehyde <=> 2-Oxoglutarate + L-2,4-Diaminobutanoate (R06977, EC 2.6.1.76). Catalysed by diaminobutyrate-2-oxoglutarate transaminase: AVR78_18040.
  3-Methyl-2-oxobutanoic acid => alpha-Isopropylmalate. alpha-Isopropylmalate + CoA <=> Acetyl-CoA + 3-Methyl-2-oxobutanoic acid + H2O (R01213, EC 2.3.3.13). Catalysed by 2-isopropylmalate synthase: AVR78_08610, AVR78_24865.
  alpha-Isopropylmalate => (2R,3S)-3-Isopropylmalate. (2R,3S)-3-Isopropylmalate <=> alpha-Isopropylmalate (R10170, EC 4.2.1.33). Catalysed by 3-isopropylmalate/(R)-2-methylmalate dehydratase large subunit: AVR78_08600; 3-isopropylmalate/(R)-2-methylmalate dehydratase small subunit: AVR78_08595.
  (2R,3S)-3-Isopropylmalate => 4-Methyl-2-oxopentanoate. (2R,3S)-3-Isopropylmalate + NAD+ <=> 4-Methyl-2-oxopentanoate + CO2 + NADH + H+ (R10052, EC 1.1.1.85). Catalysed by 3-isopropylmalate dehydrogenase: AVR78_08605.
  L-Aspartate <=> Oxaloacetate. L-Aspartate + 2-Oxoglutarate <=> Oxaloacetate + L-Glutamate (R00355, EC 2.6.1.1). Catalysed by aspartate aminotransferase: AVR78_13600.
  L-Aspartate => L-Asparagine. ATP + L-Aspartate + Ammonia <=> AMP + Diphosphate + L-Asparagine (R00483, EC 6.3.1.1). Catalysed by aspartate--ammonia ligase: AVR78_04595.
  L-Aspartate => L-Asparagine. ATP + L-Aspartate + L-Glutamine + H2O <=> AMP + Diphosphate + L-Asparagine + L-Glutamate (R00578, EC 6.3.5.4). Catalysed by asparagine synthase (glutamine-hydrolysing): asnB (AVR78_12155).
  L-Glutamate => L-Glutamine. ATP + L-Glutamate + Ammonia <=> ADP + Orthophosphate + L-Glutamine (R00253, EC 6.3.1.2). Catalysed by glutamine synthetase: AVR78_04735.
  L-Glutamine => L-Glutamate. 2 L-Glutamate + NADP+ <=> L-Glutamine + 2-Oxoglutarate + NADPH + H+ (R00114, EC 1.4.1.13). Catalysed by glutamate synthase (NADPH) large chain: AVR78_01975; glutamate synthase (NADPH) small chain: AVR78_01980.
  L-Threonine <=> Glycine. L-Threonine <=> Glycine + Acetaldehyde (R00751, EC 4.1.2.48). Catalysed by threonine aldolase: AVR78_13335.
  Glycine <=> L-Serine. 5,10-Methylenetetrahydrofolate + Glycine + H2O <=> Tetrahydrofolate + L-Serine (R00945, EC 2.1.2.1). Catalysed by glycine hydroxymethyltransferase: AVR78_23955.
  L-Serine => Pyruvate. L-Serine <=> Pyruvate + Ammonia (R00220, EC 4.3.1.17, 4.3.1.19). Catalysed by L-serine dehydratase: AVR78_20735, AVR78_25500; threonine dehydratase: AVR78_05205, AVR78_20475.
  2-Oxoglutarate <=> L-Glutamate. L-Alanine + 2-Oxoglutarate <=> Pyruvate + L-Glutamate (R00258, EC 2.6.1.2). Catalysed by alanine-synthesizing transaminase: AVR78_22700.
  (S)-1-Pyrroline-5-carboxylate => L-Proline. L-Proline + NAD+ <=> (S)-1-Pyrroline-5-carboxylate + NADH + H+ (R01248, EC 1.5.1.2). Catalysed by pyrroline-5-carboxylate reductase: AVR78_10005.
  O-Phospho-L-serine => L-Cysteine. O-Phospho-L-serine + Hydrogen sulfide <=> L-Cysteine + Orthophosphate (R07274, EC 2.5.1.47). Catalysed by cysteine synthase: AVR78_10415, AVR78_23380.
  O-Acetyl-L-serine => S-Sulfo-L-cysteine. O-Acetyl-L-serine + Thiosulfate <=> S-Sulfo-L-cysteine + Acetate (R03132, EC 2.5.1.144). Catalysed by S-sulfo-L-cysteine synthase (O-acetyl-L-serine-dependent): AVR78_23425.
  L-Histidinol => L-Histidine. L-Histidinol + 2 NAD+ + H2O <=> L-Histidine + 2 NADH + 2 H+ (R01158, EC 1.1.1.23). Catalysed by histidinol dehydrogenase: AVR78_21625.
  L-Leucine <=> 4-Methyl-2-oxopentanoate. L-Leucine + 2-Oxoglutarate <=> 4-Methyl-2-oxopentanoate + L-Glutamate (R01090, EC 2.6.1.42). Catalysed by branched-chain amino acid aminotransferase: AVR78_05195.

Modules complete in this genome
  Valine/isoleucine biosynthesis, pyruvate => valine / 2-oxobutanoate => isoleucine (M00019)
  Serine biosynthesis, glycerate-3P => serine (M00020)
  Cysteine biosynthesis, serine => cysteine (M00021)
  Shikimate pathway, phosphoenolpyruvate + erythrose-4P => chorismate (M00022)
  Tryptophan biosynthesis, chorismate => tryptophan (M00023)
  Phenylalanine biosynthesis, chorismate => phenylpyruvate => phenylalanine (M00024)
  Tyrosine biosynthesis, chorismate => HPP => tyrosine (M00025)
  Histidine biosynthesis, PRPP => histidine (M00026)
  Ornithine biosynthesis, glutamate => ornithine (M00028)
  Cysteine biosynthesis, homocysteine + serine => cysteine (M00338)
  Citrate cycle, first carbon oxidation, oxaloacetate => 2-oxoglutarate (M00010)
  Glycolysis, core module involving three-carbon compounds (M00002)
  PRPP biosynthesis, ribose-5P => PRPP (M00005)
  Pentose phosphate pathway, non-oxidative phase, fructose-6P => ribose-5P (M00007)
  Proline biosynthesis, glutamate => proline (M00015)
  Lysine biosynthesis, succinyl-DAP pathway, aspartate => lysine (M00016)
  Methionine biosynthesis, aspartate => homoserine => methionine (M00017)
  Threonine biosynthesis, aspartate => homoserine => threonine (M00018)
  Isoleucine biosynthesis, threonine => 2-oxobutanoate => isoleucine (M00570)
  Leucine biosynthesis, 2-oxoisovalerate => 2-oxoisocaproate (M00432)
  Arginine biosynthesis, ornithine => arginine (M00844)
